Shewanella_SEED_model (YongNie-PKU/GSMM-models): Pentose and glucuronate interconversions
Organism: an organism or community that the file does not name
10 reactions and 12 genes.
The model file names no subsystems; reactions are grouped by the subsystem or pathway that their identifiers have in BiGG, VMH, KEGG or MetaCyc, so a group may be only a fragment of its pathway.

1. ATP:D-ribulose 5-phosphotransferase, EC 2.7.1.16, 2.7.1.47
   ATP + D-Ribulose <-> ADP + H+ + D-Ribulose5-phosphate  (cytosol_0)
   Genes: ABI39050.1

2. L Arabinose aldose ketose isomerase, EC 5.3.1.4
   L-Arabinose <-> L-Ribulose  (cytosol_0)
   Genes: ABI39052.1 or ABI38407.1

3. ATP:L-ribulose 5-phosphotransferase, EC 2.7.1.16
   ATP + L-Ribulose <-> ADP + H+ + L-ribulose-5-phosphate  (cytosol_0)
   Genes: ABI39050.1

4. L-ribulose-5-phosphate 4-epimerase, EC 5.1.3.4
   L-ribulose-5-phosphate <-> D-Xylulose5-phosphate  (cytosol_0)
   Genes: ABI39051.1

5. L-ribulose-5-phosphate 3-epimerase, EC 5.-.-.-, 5.1.3.1, 5.1.3.22
   L-ribulose-5-phosphate <-> L-Xylulose 5-phosphate  (cytosol_0)
   Genes: ABI39058.1 or ABI40475.1

6. D xylose aldose ketose isomerase, EC 5.3.1.5
   Xylose <-> D-Lyxulose  (cytosol_0)
   Genes: ABI40039.1

7. UTP:alpha-D-glucose-1-phosphate uridylyltransferase, EC 2.7.7.9
   UTP + Glucose-1-phosphate <-> PPi + UDP-glucose  (cytosol_0)
   Genes: ABI39679.1

8. UDP glucose NAD plus 6 oxidoreductase, EC 1.1.1.22
   H2O + 2 NAD + UDP-glucose <-> 2 NADH + 3 H+ + UDPglucuronate  (cytosol_0)
   Genes: ABI40948.1 or ABI38409.1

9. 2-Dehydro-3-deoxy-D-gluconate:NAD+ 5-oxidoreductase, EC 1.1.1.125, 1.1.1.127
   NAD + 2-keto-3-deoxygluconate <-> NADH + H+ + 2,5-Diketo-3-deoxy-D-gluconate  (cytosol_0)
   Genes: ABI37388.1 or ABI37388.1

10. L xylulose 1 phosphate glycolaldehyde lyase glycerone phosphate forming, EC 4.1.2.19
   L-Xylulose 1-phosphate <-> Glycerone-phosphate + Glycolaldehyde  (cytosol_0)
   Genes: ABI40036.1